KBase model GCF_000023705.1: Methane metabolism
Organism: Methylotenera mobilis JLW8
4 reactions and 4 genes.
The model file names no subsystems; reactions are grouped by the subsystem or pathway that their identifiers have in BiGG, VMH, KEGG or MetaCyc, so a group may be only a fragment of its pathway.

1. D-arabino-hex-3-ulose-6-phosphate isomerase, EC 5.3.1.27
   D-arabino-6-Phospho-hex-3-ulose ⇌ D-fructose-6-phosphate  (cytosol)
   Genes: MMOL_RS06800

2. 5,10-Methylenetetrahydromethanopterin:coenzyme-F420 oxidoreductase, EC 1.12.98.2, 1.5.98.1, 1.5.99.9
   H+ + Coenzyme F420 + 5,10-Methylenetetrahydromethanopterin ⇌ Reduced coenzyme F420 + 5,10-Methenyltetrahydromethanopterin  (cytosol)
   Genes: MMOL_RS06845

3. 5,10-Methenyltetrahydromethanopterin 10-hydrolase (decyclizing), EC 3.5.4.27
   H2O + 5,10-Methenyltetrahydromethanopterin ⇌ H+ + 5-Formyl-H4MPT  (cytosol)
   Genes: MMOL_RS06835

4. Formylmethanofuran:5,6,7,8-tetrahydromethanopterin 5-formyltransferase, EC 2.3.1.101
   Methanofuran + 5-Formyl-H4MPT → H+ + Formylmethanofuran + H4MPT  (cytosol)
   Genes: MMOL_RS04375